Inositol phosphate metabolism in Rhodanobacter sp. 2APBS1
Subsystem of Path2Models BMID000000142658, a genome-scale metabolic model of Rhodanobacter sp. 2APBS1. It holds 4 reactions and 2 genes.
The model assigns no subsystems; reactions are grouped by the KEGG pathway of their KEGG reaction, so a group may be only a fragment of its pathway. Arrows are two-way because the pipeline did not curate directions.

- glycerone phosphate <-> D-glyceraldehyde 3-phosphate in the intracellular. D-glyceraldehyde-3-phosphate aldose-ketose-isomerase (EC 5.3.1.1), encoded by R2APBS1_2129. KEGG R01015.
- H2O + 1D-myo-inositol 3-phosphate(2-) <-> myo-inositol + phosphate in the intracellular. 1D-myo-Inositol 3-phosphate phosphohydrolase (EC 3.1.3.25), encoded by R2APBS1_3119. KEGG R01187.
- H2O + 1D-myo-inositol 4-phosphate(2-) <-> myo-inositol + phosphate in the intracellular. 1D-myo-Inositol 4-phosphate phosphohydrolase (EC 3.1.3.25), encoded by R2APBS1_3119. KEGG R01186.
- H2O + 1D-myo-inositol 1-phosphate(2-) <-> myo-inositol + phosphate in the intracellular. 1D-myo-Inositol 1-phosphate phosphohydrolase (EC 3.1.3.25), encoded by R2APBS1_3119. KEGG R01185.